map00310 in an organism or community that the file does not name
Subsystem of Methanothermobacter_A_sp_ (MetabioinfomicsLab/Sanguineti_2025_code), a genome-scale metabolic model of an organism or community that the file does not name. It holds 8 reactions and 4 genes.

- H2O + NADP + 2,5-Dioxopentanoate <=> 2 H+ + NADPH + 2-Oxoglutarate in the cytosol. 2,5-dioxopentanoate:NADP+ 5-oxidoreductase (EC 1.2.1.26), encoded by mca_mca_bin_63425_contig_75396_1886_3250. KEGG R00264; MetaNetX MNXR106443.
- H2O + NADP + Saccharopine <=> H+ + NADPH + 2-Oxoglutarate + L-Lysine in the cytosol. N6-(L-1,3-Dicarboxypropyl)-L-lysine:NADP+ oxidoreductase (L-lysine-forming) (EC 1.5.1.8), encoded by mca_mca_bin_63425_contig_90429_1271_66. KEGG R00716; MetaNetX MNXR104238.
- H+ + L-Lysine => CO2 + Cadaverine in the cytosol. L-lysine carboxy-lyase (cadaverine-forming) (EC 4.1.1.18), encoded by mca_mca_bin_63425_contig_34758_251_1981 or mca_mca_bin_63425_contig_80060_1277_3430. KEGG R00462; MetaNetX MNXR101256.
- 2 H+ + NADH + beta-Alanine <=> H2O + NAD + 3-Aminopropanal in the cytosol. 3-aminopropanal:NAD+ oxidoreductase (EC 1.2.1.19, 1.5.1.35), encoded by mca_mca_bin_63425_contig_75396_1886_3250. KEGG R00904; MetaNetX MNXR95748.
- H2O + NAD + Saccharopine <=> H+ + NADH + L-Glutamate + 2-Aminoadipate 6-semialdehyde in the cytosol. N6-(L-1,3-Dicarboxypropyl)-L-lysine:NAD+ oxidoreductase (EC 1.5.1.9), encoded by mca_mca_bin_63425_contig_90429_1271_66. KEGG R02313; MetaNetX MNXR105347.
- H2O + NAD + 5-Oxopentanoate <=> 2 H+ + NADH + Glutarate in the cytosol. glutarate-semialdehyde:NAD+ oxidoreductase (EC 1.2.1.20), encoded by mca_mca_bin_63425_contig_75396_1886_3250. KEGG R02401; MetaNetX MNXR102248.
- H2O + NAD + 4-Aminobutanal => 2 H+ + NADH + GABA in the cytosol. 4-aminobutanal:NAD+ 1-oxidoreductase (EC 1.2.1.19, 1.5.1.35), encoded by mca_mca_bin_63425_contig_75396_1886_3250. KEGG R02549; MetaNetX MNXR95191.
- H2O + NAD + 4-Trimethylammoniobutanal <=> 2 H+ + NADH + gamma-butyrobetaine in the cytosol. 4-Trimethylammoniobutanal:NAD+ 1-oxidoreductase (EC 1.2.1.47), encoded by mca_mca_bin_63425_contig_75396_1886_3250. KEGG R03283; MetaNetX MNXR108074.

Genes: mca_mca_bin_63425_contig_75396_1886_3250, mca_mca_bin_63425_contig_34758_251_1981, mca_mca_bin_63425_contig_80060_1277_3430, mca_mca_bin_63425_contig_90429_1271_66